One subsystem of 221027.38 (emmamglass/ProbioticsAndWomensHealth), a genome-scale metabolic model of Treponema putidum: 8 reactions and 9 genes.
The model file names no subsystems; reactions are grouped by the subsystem or pathway that their identifiers have in BiGG, VMH, KEGG or MetaCyc, so a group may be only a fragment of its pathway.
Gene identifiers with a prefix, such as tpk:JO40_00255, appear to be sequence matches in KEGG and can belong to other species.

- FRUCTOSE + ATP ⇌ 6-O-phosphonato-beta-D-fructofuranose + ADP + H+ in the cytosol. Hexokinase (EC 2.7.1.1, 2.7.1.4), encoded by tpk:JO40_00255.
- Glucose-1-phosphate + Amylose ⇌ Starch + Phosphate in the cytosol. 1,4-alpha-D-Glucan:orthophosphate alpha-D-glucosyltransferase (EC 2.4.1.1), encoded by tbe:Trebr_1377 or tpk:JO40_13190 or tpk:JO40_08925.
- Brachiose + H2O ⇌ beta-D-Glucose + ALPHA-D-GLUCOSE in the cytosol. Isomaltose 6-alpha-D-glucanohydrolase (EC 3.2.1.10), encoded by tpk:JO40_03580.
- CELB + H2O ⇌ 2 beta-D-Glucose in the cytosol. Cellobiose Glucohydrolase (EC 3.2.1.21), encoded by tde:TDE1882.
- ATP + Glucose-1-phosphate → ADPglucose + PPi in the cytosol. Adenosine Diphosphate Glucose Pyrophosphorylase (EC 2.7.7.27), encoded by tpk:JO40_12800.
- D-Glucoside + H2O ⇌ ROH + D-Glucose in the cytosol. D-Glucoside glucohydrolase (EC 3.2.1.21), encoded by tde:TDE1882.
- TRHL + H2O ⇌ 2 D-Glucose in the cytosol. Alpha,Alpha-Trehalase (Vacuolar) (EC 3.2.1.28), encoded by zga:ZOBELLIA_239.
- CTP + Glucose-1-phosphate ⇌ CDP-glucose + PPi in the cytosol. Ctp:Alpha-D-Glucose-1-Phosphate Cytidylyltransferase (EC 2.7.7.33), encoded by tpk:JO40_09795.

Subsystem: Starch and sucrose metabolism